Glycerophospholipid metabolism - Mycoplasmoides genitalium M2321
KEGG pathway mgc00564
Organism: Mycoplasmoides genitalium M2321 (Prokaryotes > Bacteria > Mycoplasmatota > Mycoplasmoides)
The steps and any description are KEGG's general ones. This genome's genes are matched to them by orthology.
Only part of this genome's gene assignments is listed here.
Class: Metabolism > Lipid metabolism

## Reactions
Phosphatidate => CDP-diacylglycerol. CTP + Phosphatidate <=> Diphosphate + CDP-diacylglycerol (R01799, EC 2.7.7.41). Catalysed by phosphatidate cytidylyltransferase: CM9_02585.
1-Acyl-sn-glycerol 3-phosphate => Phosphatidate. Phosphatidate + CoA <=> 1-Acyl-sn-glycerol 3-phosphate + Acyl-CoA (R02241, EC 2.3.1.51). Catalysed by 1-acyl-sn-glycerol-3-phosphate acyltransferase: CM9_01250.
sn-Glycerol 3-phosphate => 1-Acyl-sn-glycerol 3-phosphate. Acyl phosphate + sn-Glycerol 3-phosphate <=> 1-Acyl-sn-glycerol 3-phosphate + Orthophosphate (R12241, EC 2.3.1.275). Catalysed by acyl phosphate:glycerol-3-phosphate acyltransferase: CM9_01455.
CDP-diacylglycerol => Phosphatidylglycerophosphate. CDP-diacylglycerol + sn-Glycerol 3-phosphate <=> CMP + Phosphatidylglycerophosphate (R01801, EC 2.7.8.5). Catalysed by CDP-diacylglycerol---glycerol-3-phosphate 3-phosphatidyltransferase: CM9_00630.
